toluene degradation IV (aerobic) (via catechol) in an organism or community that the file does not name
Subsystem of metaCyc (sthiele/pyasp), a genome-scale metabolic model of an organism or community that the file does not name. It holds 3 reactions.
The model file names no subsystems; reactions are grouped by the subsystem or pathway that their identifiers have in BiGG, VMH, KEGG or MetaCyc, so a group may be only a fragment of its pathway.

- 2-hydroxymuconate-6-semialdehyde: C6H5O4 + H2O: H2O + NAD+: C21H26N7O14P2 <-> 2-hydroxymuconate: C6H4O5 + NADH: C21H27N7O14P2 + 2 H+: H in the CCO-CYTOSOL. 2-Hydroxymuconate semialdehyde:NAD+ 6-oxidoreductase, no gene assigned.
- benzyl alcohol: C7H8O + NAD+: C21H26N7O14P2 <-> H+: H + benzaldehyde: C7H6O + NADH: C21H27N7O14P2 in the CCO-CYTOSOL. Benzyl alcohol:NAD+ oxidoreductase, no gene assigned.
- H+: H + toluene: C7H8 + NADH: C21H27N7O14P2 + oxygen: O2 <-> benzyl alcohol: C7H8O + NAD+: C21H26N7O14P2 + H2O: H2O in the CCO-CYTOSOL. toluene monooxygenase (pWW0), no gene assigned.